One subsystem of Eco_iAF1260 (opencobra/cobratoolbox), a genome-scale metabolic model of Escherichia coli str. K-12 substr. MG1655: 22 reactions and 32 genes.

1. enolase, EC 4.2.1.11
   D Glycerate 2 phosphate ⇌ H2O + Phosphoenolpyruvate  (cytosol)
   Genes: eno

2. pyruvate kinase, EC 2.7.1.40
   ADP + H + Phosphoenolpyruvate → ATP + Pyruvate  (cytosol)
   Genes: pykA or pykF

3. pyruvate dehydrogenase, EC 1.2.1, 1.2.1.51, 1.2.4.1
   Coenzyme_A + NAD+ + Pyruvate → Acetyl_CoA + CO2 + Nicotinamide adenine dinucleotide reduced  (cytosol)
   Genes: aceE and aceF and lpd

4. phosphoenolpyruvate synthase, EC 2.7.9.2
   ATP + H2O + Pyruvate → AMP + 2 H + Phosphoenolpyruvate + Phosphate  (cytosol)
   Genes: ppsA

5. Glucose 1 phosphatase, EC 3.1.3.10
   D Glucose 1 phosphate + H2O → D_Glucose + Phosphate  (periplasm)
   Genes: agp

6. phosphoglycerate mutase, EC 5.4.2.1, 5.4.2.11, 5.4.2.12
   D Glycerate 2 phosphate ⇌ 3 Phospho D glycerate  (cytosol)
   Genes: gpmM or ytjC or gpmA

7. phosphoglycerate kinase, EC 2.7.2.3
   3 Phospho D glycerate + ATP ⇌ 3 Phospho D glyceroyl phosphate + ADP  (cytosol)
   Genes: pgk

8. glyceraldehyde 3 phosphate dehydrogenase, EC 1.2.1.12, 1.2.1.59
   Glyceraldehyde 3 phosphate + NAD+ + Phosphate ⇌ 3 Phospho D glyceroyl phosphate + H + Nicotinamide adenine dinucleotide reduced  (cytosol)
   Genes: gapA

9. fructose 6 phosphate aldolase, EC 4.1.2
   D Fructose 6 phosphate ⇌ Dihydroxyacetone + Glyceraldehyde 3 phosphate  (cytosol)
   Genes: fsaA or fsaB

10. fructose bisphosphate aldolase, EC 4.1.2.13
   D Fructose 1 6 bisphosphate ⇌ Dihydroxyacetone_phosphate + Glyceraldehyde 3 phosphate  (cytosol)
   Genes: fbaB or ydjI or fbaA

11. triose phosphate isomerase, EC 5.3.1.1
   Dihydroxyacetone_phosphate ⇌ Glyceraldehyde 3 phosphate  (cytosol)
   Genes: tpiA

12. fructose bisphosphatase, EC 3.1.3.11
   D Fructose 1 6 bisphosphate + H2O → D Fructose 6 phosphate + Phosphate  (cytosol)
   Genes: glpX or fbp

13. phosphofructokinase, EC 2.7.1.11
   ATP + D Fructose 6 phosphate → ADP + D Fructose 1 6 bisphosphate + H  (cytosol)
   Genes: pfkA or pfkB

14. glucose 6 phosphate isomerase, EC 5.3.1.9
   D Glucose 6 phosphate ⇌ D Fructose 6 phosphate  (cytosol)
   Genes: pgi

15. glucose 6 phosphate phosphatase, EC 3.1.3.58, 3.1.3.9
   D Glucose 6 phosphate + H2O → D_Glucose + Phosphate  (cytosol)
   Genes: ybiV

16. hexokinase D glucoseATP, EC 2.7.1.1, 2.7.1.2
   ATP + D_Glucose → ADP + D Glucose 6 phosphate + H  (cytosol)
   Genes: glk

17. 1 4 alpha glucan branching enzyme glycogen bglycogen, EC 2.4.1.18
   Glycogen → branching_glycogen  (cytosol)
   Genes: glgB

18. glycogen phosphorylase, EC 2.4.1.1
   branching_glycogen + Phosphate → D Glucose 1 phosphate  (cytosol)
   Genes: malP or glgP

19. glucose 1 phosphate adenylyltransferase, EC 2.7.7.27
   ATP + D Glucose 1 phosphate + H → ADPglucose + Diphosphate  (cytosol)
   Genes: glgC

20. glycogen synthase ADPGlc, EC 2.4.1.21
   ADPglucose → ADP + Glycogen + H  (cytosol)
   Genes: glgA

21. glycogen phosphorylase
   Glycogen + Phosphate → D Glucose 1 phosphate  (cytosol)
   Genes: glgP or malP

22. glycogen debranching enzyme bglycogen glycogen, EC 2.4.1.18
   branching_glycogen → Glycogen  (cytosol)
   Genes: glgX

Subsystem: GlycolysisGluconeogenesis